One subsystem of Path2Models BMID000000141800, a genome-scale metabolic model of Rhodopirellula baltica (strain SH1): 2 reactions and 5 genes.
The model assigns no subsystems; reactions are grouped by the KEGG pathway of their KEGG reaction, so a group may be only a fragment of its pathway. Arrows are two-way because the pipeline did not curate directions.

- 2 H2O + FAD + 4-Dedimethylamine-4-oxo-anhydro-7-Cl-tetracycline ⇌ H(+) + FADH2 + dioxygen + Cl(-) + 4-Dedimethylamino-4-oxo-anhydrotetracycline in the intracellular. 4-keto-anhydrotetracycline:FADH2 oxidoreductase (7-halogenating) (EC 1.14.14.-), encoded by RB1653.
- H(+) + malonyl-CoA(5-) + ADP + phosphate ⇌ acetyl-CoA(4-) + ATP + bicarbonate in the intracellular. Acetyl-CoA:carbon-dioxide ligase (ADP-forming) (EC 6.4.1.2), encoded by RB12904 or RB8310 or RB8548 or RB8550.

Subsystem: Tetracycline biosynthesis